iE2348C_1286 (pascalaldo/bigg_models_data): Inner Membrane
Organism: an organism or community that the file does not name
9 reactions and 1 gene.

1. Cyanate transport via proton symport (periplasm)
   Cyanate [periplasm] + H+ [periplasm] => H+ [cytosol] + Cyanate [cytosol]

2. S-methylmethionine permease (periplasm)
   S-Methyl-L-methionine [periplasm] + H+ [periplasm] => H+ [cytosol] + S-Methyl-L-methionine [cytosol]

3. 5-Dehydro-D-gluconate transport via proton symport; reversible (periplasm)
   5-Dehydro-D-gluconate [periplasm] + H+ [periplasm] <=> H+ [cytosol] + 5-Dehydro-D-gluconate [cytosol]

4. L-idonate transport via proton symport; reversible (periplasm), EC 3.6.3
   H+ [periplasm] + L-Idonate [periplasm] <=> L-Idonate [cytosol] + H+ [cytosol]

5. psicoselysine transport via proton symport (periplasm)
   psicoselysine [periplasm] + H+ [periplasm] => H+ [cytosol] + psicoselysine [cytosol]

6. Indole transport via proton symport; irreversible (periplasm)
   H+ [cytosol] + Indole [cytosol] => H+ [periplasm] + Indole [periplasm]
   Genes: E2348C_0398

7. 3-(3-hydroxyphenyl)propionate transport via proton symport; reversible (periplasm)
   3-(3-hydroxy-phenyl)propionate [periplasm] + H+ [periplasm] <=> 3-(3-hydroxy-phenyl)propionate [cytosol] + H+ [cytosol]

8. D-sorbitol transport via PEP:Pyr PTS (periplasm)
   Phosphoenolpyruvate [cytosol] + D-Sorbitol [periplasm] => D-Sorbitol 6-phosphate [cytosol] + Pyruvate [cytosol]

9. 3-hydroxycinnamic acid transport via proton symport; reversible (periplasm)
   3-hydroxycinnamic acid [periplasm] + H+ [periplasm] <=> H+ [cytosol] + 3-hydroxycinnamic acid [cytosol]